Arginine and proline metabolism in Bacteroides vulgatus ERR2221254
Subsystem of AGORA2 Bacteroides vulgatus ERR2221254, a genome-scale metabolic model of Bacteroides vulgatus ERR2221254, version 2.01. It holds 20 reactions and 18 genes.

1. 5-deoxyadenosine nuclosidase (5DOAN)
   5-Deoxyadenosine + H2O → 5-deoxyribose + Adenine  (cytosol)

2. acetylglutamate kinase (ACGK), EC 2.7.2.8
   N-acetyl-L-glutamate(2-) + ATP → N-acetyl-L-gamma-glutamyl phosphate(3-) + ADP  (cytosol)
   Genes: ERR2221254.contigs.RAST.CDS.880

3. acetylornithine transaminase (ACOTA), EC 2.6.1.11
   N(2)-acetyl-L-ornithine + 2-Oxoglutarate ⇌ 2-acetamido-5-oxopentanoate + L-glutamate  (cytosol)
   Genes: ERR2221254.contigs.RAST.CDS.1572

4. glutamate 5-kinase (GLU5K), EC 2.7.2.11
   ATP + L-glutamate → ADP + L-Glutamate 5-phosphate  (cytosol)
   Genes: ERR2221254.contigs.RAST.CDS.3474

5. Glutamate-5-semialdehyde dehydrogenase, reversible (G5SDr), EC 1.2.1.41
   L-Glutamate 5-phosphate + H+ + NADPH ⇌ L-Glutamate 5-semialdehyde + NADP+ + phosphate  (cytosol)
   Genes: ERR2221254.contigs.RAST.CDS.3475

6. Adenosylmethionine Decarboxylase (ADMDC), EC 4.1.1.50
   S-Adenosyl-L-methionine + H+ → S-Adenosylmethioninamine + CO2  (cytosol)

7. amidase (AMID), EC 3.5.1.4
   4-Guanidinobutanamide + H2O → 4-Guanidinobutanoate + Ammonium  (cytosol)
   Genes: ERR2221254.contigs.RAST.CDS.4477 or ERR2221254.contigs.RAST.CDS.1461

8. amidase (AMID2), EC 3.5.1.4
   H2O + 2-Phenylacetamide → Ammonium + phenylacetate  (cytosol)
   Genes: ERR2221254.contigs.RAST.CDS.1461 or ERR2221254.contigs.RAST.CDS.4477

9. amidase (AMID4), EC 3.5.1.4
   Acetamide + H2O → Acetate + Ammonium  (cytosol)
   Genes: ERR2221254.contigs.RAST.CDS.4477 or ERR2221254.contigs.RAST.CDS.1461

10. amidase (AMID5), EC 3.5.1.4
   Acrylamide + H2O → acrylate + Ammonium  (cytosol)
   Genes: ERR2221254.contigs.RAST.CDS.4477 or ERR2221254.contigs.RAST.CDS.1461

11. arginine decarboxylase (ARGDC), EC 4.1.1.19
   L-arginine + H+ → agmatinium(2+) + CO2  (cytosol)
   Genes: ERR2221254.contigs.RAST.CDS.879

12. Agmantine deiminase (AGMD), EC 3.5.3.12
   agmatinium(2+) + H2O → N-Carbamoylputrescine + Ammonium  (cytosol)
   Genes: ERR2221254.contigs.RAST.CDS.1460

13. L-Erythro-4-Hydroxyglutamate:2-Oxoglutarate Aminotransferase (EHGLAT), EC 2.6.1.1
   2-Oxoglutarate + erythro-4-hydroxy-L-glutamate(1-) → 4-hydroxy-2-oxoglutarate(2-) + L-glutamate  (cytosol)
   Genes: ERR2221254.contigs.RAST.CDS.3921 or ERR2221254.contigs.RAST.CDS.4342 or ERR2221254.contigs.RAST.CDS.2135 or ERR2221254.contigs.RAST.CDS.4480 or ERR2221254.contigs.RAST.CDS.2876

14. 2-dehydro-3-deoxy-phosphogluconate aldolase (DDPGA), EC 4.1.2.14
   4-hydroxy-2-oxoglutarate(2-) ⇌ glyoxylate + Pyruvate  (cytosol)
   Genes: ERR2221254.contigs.RAST.CDS.1993 and ERR2221254.contigs.RAST.CDS.1993

15. methylthioadenosine nucleosidase (MTAN), EC 3.2.2.16
   5-Methylthioadenosine + H2O → 5-Methylthio-D-ribose + Adenine  (cytosol)
   Genes: ERR2221254.contigs.RAST.CDS.2868 and ERR2221254.contigs.RAST.CDS.2868

16. ornithine transaminase (ORNTA), EC 2.6.1.13
   2-Oxoglutarate + Ornithine → L-Glutamate 5-semialdehyde + L-glutamate  (cytosol)
   Genes: ERR2221254.contigs.RAST.CDS.4420

17. L-ProlineNADP+ 5-oxidoreductase (P5CRyr), EC 1.5.1.2
   NADP+ + L-proline ⇌ 1-Pyrroline-5-carboxylate + 2 H+ + NADPH  (cytosol)
   Genes: ERR2221254.contigs.RAST.CDS.1573

18. L-ProlineNAD+ 5-Oxidoreductase (PRO1x), EC 1.5.1.2, 1.5.99.8
   NAD+ + L-proline → 1-Pyrroline-5-carboxylate + 2 H+ + NADH  (cytosol)
   Genes: ERR2221254.contigs.RAST.CDS.1573

19. Proline Dehydrogenase (PROD2), EC 1.5.-.-, 1.5.99.8
   FAD + L-proline → 1-Pyrroline-5-carboxylate + FADH2 + H+  (cytosol)
   Genes: ERR2221254.contigs.RAST.CDS.3225

20. Proline dehydrogenase (trans-4-Hydroxy-L-proline) (PROD3), EC 1.5.99.8
   trans-4-hydroxy-L-proline + FAD ⇌ L-1-Pyrroline-3-hydroxy-5-carboxylate + FADH2 + H+  (cytosol)
   Genes: ERR2221254.contigs.RAST.CDS.3225